1965562.0 (lanl/friendlyNets): Thiamine metabolism
Organism: Lachnoclostridium sp. An14
8 reactions and 6 genes.
The model file names no subsystems; reactions are grouped by the subsystem or pathway that their identifiers have in BiGG, VMH, KEGG or MetaCyc, so a group may be only a fragment of its pathway.

1. ATP:4-amino-5-hydroxymethyl-2-methylpyrimidine 5-phosphotransferase, EC 2.7.1.49
   Toxopyrimidine + ATP => 4-Amino-5-phosphomethyl-2-methylpyrimidine + ADP + H+  (cytosol)
   Genes: WP_087221073.1

2. ATP:4-amino-2-methyl-5-phosphomethylpyrimidine phosphotransferase, EC 2.7.4.7
   ATP + H+ + 4-Amino-5-phosphomethyl-2-methylpyrimidine => ADP + 4-Amino-2-methyl-5-diphosphomethylpyrimidine  (cytosol)
   Genes: WP_087221073.1

3. 2-methyl-4-amino-5-hydroxymethylpyrimidine-diphosphate:4-methyl-5-(2-phosphoethyl)-thiazole 2-methyl-4-aminopyridine-5-methenyltransferase, EC 2.5.1.3
   4-Methyl-5--2-phosphoethyl-thiazole + 4-Amino-2-methyl-5-diphosphomethylpyrimidine => Thiamine phosphate + PPi  (cytosol)
   Genes: WP_087221070.1

4. thiamine-phosphate diphosphorylase, EC 2.5.1.3
   2-(2-Carboxy-4-methylthiazol-5-yl)ethyl phosphate + 2 H+ + 4-Amino-2-methyl-5-diphosphomethylpyrimidine => CO2 + PPi + Thiamine phosphate  (cytosol)
   Genes: WP_087221070.1

5. thiC (gene name), EC 4.1.99.17
   S-Adenosyl-L-methionine + AIR <=> CO + Formate + L-Methionine + H+ + 4-Amino-5-phosphomethyl-2-methylpyrimidine + 5'-Deoxyadenosine  (cytosol)
   Genes: WP_087224516.1

6. ATP:thiamine diphosphotransferase, EC 2.7.6.2
   Thiamin + ATP => TPP + AMP + H+  (cytosol)
   Genes: WP_087217937.1

7. 1-Deoxy-D-xylulose-5-phosphate pyruvate-lyase (carboxylating), EC 2.2.1.7
   Pyruvate + H+ + Glyceraldehyde3-phosphate => CO2 + 1-deoxy-D-xylulose5-phosphate  (cytosol)
   Genes: WP_087224326.1

8. ATP:4-methyl-5-(2-hydroxyethyl)-thiazole 2-phosphotransferase, EC 2.7.1.50
   4-Methyl-5--2-hydroxyethyl-thiazole + ATP => ADP + H+ + 4-Methyl-5--2-phosphoethyl-thiazole  (cytosol)
   Genes: WP_087221067.1

Genes: WP_087221070.1, WP_087221073.1, WP_087217937.1, WP_087224326.1, WP_087221067.1, WP_087224516.1